fatty acid synthesis in an organism or community that the file does not name
Subsystem of Model Exported from COBRA Toolbox (emilpaulitz/PCM), a genome-scale metabolic model of an organism or community that the file does not name. It holds 42 reactions and 24 genes.

reaction | equation | compartment | EC | gene rule | PMID
A-CoA carboxylase | Adenosine 5-triphosphate + [FA0705] CoA 2:0 [Acetyl coenzyme A] + Bicarbonate → Adenosine 5-diphosphate + Orthophosphate + H+, proton + [FA0705] CoA 3:1;O2 [Malonyl-Coenzyme A] | chloroplast | 6.4.1.2 | (AtCg00500 and ATSus_1_2G36970 and ATSus_1_5G23210 and ATSus_1_5G35610) or (AtCg00500 and ATSus_1_2G36970 and ATSus_1_5G24050 and ATSus_1_5G35610) | -
enoyl-(acyl carrier protein) reductase | NADH + H+, proton + [FA0706] 4:1(2E)-acp [But-2-enoyl-(acyl-carrier-protein)] → NAD+ + [FA0706] 4:0-acp [Butyryl-(acyl-carrier-protein)] | chloroplast | 1.3.1.9 | ATSus_1_2G13900 | -
ketoacyl-(ACP) synthase I | H+, proton + Malonyl-acyl-carrier-protein + [FA0706] 4:0-acp [Butyryl-(acyl-carrier-protein)] → CO2, carbon dioxide + holo-[acyl-carrier-protein] + [FA0706] 6:1;O-acp [3-Oxohexanoyl-(acyl-carrier-protein)] | chloroplast | 2.3.1.41 | ATSus_1_5G45410 | 21081696
malonyl-CoA:[acyl-carrier-protein] S-malonyltransferase | [FA0705] CoA 3:1;O2 [Malonyl-Coenzyme A] + holo-[acyl-carrier-protein] ⇌ CoA + Malonyl-acyl-carrier-protein | chloroplast | 2.3.1.39, 2.3.1.85, 2.3.1.86, 2.3.1.- | ATSus_1_2G29300 | -
ketoacyl-(ACP) synthase I | H+, proton + Malonyl-acyl-carrier-protein + [FA0706] 6:0-acp [Hexanoyl-(acyl-carrier-protein)] → CO2, carbon dioxide + holo-[acyl-carrier-protein] + [FA0706] 8:1;O-acp [3-Oxooctanoyl-(acyl-carrier-protein)] | chloroplast | 2.3.1.41 | ATSus_1_5G45410 | 21081696
decanoyl-[acyl-carrier protein] hydrolase | H2O, water + [FA0706] 10:0-acp [Decanoyl-(acyl-carrier-protein)] ⇌ H+, proton + holo-[acyl-carrier-protein] + Decanoic acid | chloroplast | 3.1.2.21 | Q39473 | -
enoyl-(acyl carrier protein) reductase | NADH + H+, proton + [FA0706] 6:1(2E)-acp [trans-Hex-2-enoyl-(acyl-carrier-protein)] → NAD+ + [FA0706] 6:0-acp [Hexanoyl-(acyl-carrier-protein)] | chloroplast | 1.3.1.9 | ATSus_1_2G13900 | -
enoyl-(acyl carrier protein) reductase | NADH + H+, proton + [FA0706] 8:1(2E)-acp [trans-Oct-2-enoyl-(acyl-carrier-protein)] → NAD+ + [FA0706] 8:0-acp [Octanoyl-(acyl-carrier-protein)] | chloroplast | 1.3.1.9 | ATSus_1_2G13900 | -
ketoacyl-(ACP) synthase I | H+, proton + Malonyl-acyl-carrier-protein + [FA0706] 8:0-acp [Octanoyl-(acyl-carrier-protein)] → CO2, carbon dioxide + holo-[acyl-carrier-protein] + [FA0706] 10:1;O-acp [3-Oxodecanoyl-(acyl-carrier-protein)] | chloroplast | 2.3.1.41 | ATSus_1_5G45410 | 21081696
dodecanoyl-[acyl-carrier-protein] hydrolase | H2O, water + [FA0706] 12:0-acp [Lauroyl-(acyl-carrier-protein)] ⇌ H+, proton + holo-[acyl-carrier-protein] + Dodecanoic acid | chloroplast | 3.1.2.21 | At3g25110 or At4g13050 | -
enoyl-(acyl carrier protein) reductase | NADH + H+, proton + [FA0706] 10:1(2E)-acp [10:1(2E)-acp [trans-Dec-2-enoyl-(acyl-carrier-protein)]] → NAD+ + [FA0706] 10:0-acp [Decanoyl-(acyl-carrier-protein)] | chloroplast | 1.3.1.9 | ATSus_1_2G13900 | -
ketoacyl-(ACP) synthase I | H+, proton + Malonyl-acyl-carrier-protein + [FA0706] 10:0-acp [Decanoyl-(acyl-carrier-protein)] → CO2, carbon dioxide + holo-[acyl-carrier-protein] + [FA0706] 12:1;O-acp [3-Oxododecanoyl-(acyl-carrier-protein)] | chloroplast | 2.3.1.41 | ATSus_1_5G45410 | 21081696
octanoyl-[acyl-carrier protein] hydrolase | H2O, water + [FA0706] 8:0-acp [Octanoyl-(acyl-carrier-protein)] ⇌ holo-[acyl-carrier-protein] + Octanoic acid | chloroplast | 3.1.2.21 | Q39473 | -
3-oxoacyl-(acyl-carrier-protein) reductase | NADPH + H+, proton + [FA0706] 12:1;O-acp [3-Oxododecanoyl-(acyl-carrier-protein)] → NADP+ + [FA0706] 12:0;O-acp [(R)-3-Hydroxydodecanoyl-(acyl-carrier-protein)] | chloroplast | 1.1.1.100 | ATSus_1_1G32590 | -
3-hydroxyacyl-(acyl-carrier-protein) dehydratase | [FA0706] 12:0;O-acp [(R)-3-Hydroxydodecanoyl-(acyl-carrier-protein)] → H2O, water + [FA0706] 12:1(2E)-acp [trans-Dodec-2-enoyl-(acyl-carrier-protein)] | chloroplast | 4.2.1.59 | ATSus_1_2G21890 or ATSus_1_5G18440 | 19101548
acyl-ACP Thioesterase | H2O, water + [FA0706] 16:0-acp [Hexadecanoyl-[acyl-carrier-protein]] → H+, proton + holo-[acyl-carrier-protein] + [FA0101] FA 16:0 | chloroplast | 3.1.2.14 | ATSus_1_1G17330 or ATSus_1_3G34240 | 12061798
enoyl-(acyl carrier protein) reductase | NADH + H+, proton + [FA0706] 12:1(2E)-acp [trans-Dodec-2-enoyl-(acyl-carrier-protein)] → NAD+ + [FA0706] 12:0-acp [Lauroyl-(acyl-carrier-protein)] | chloroplast | 1.3.1.9 | ATSus_1_2G13900 | -
ketoacyl-(ACP) synthase I | H+, proton + Malonyl-acyl-carrier-protein + [FA0706] 12:0-acp [Lauroyl-(acyl-carrier-protein)] → CO2, carbon dioxide + holo-[acyl-carrier-protein] + [FA0706] 14:1;O-acp [3-Oxotetradecanoyl-(acyl-carrier-protein)] | chloroplast | 2.3.1.41 | ATSus_1_5G45410 | 21081696
3-oxoacyl-(acyl-carrier-protein) reductase | NADPH + H+, proton + [FA0706] 14:1;O-acp [3-Oxotetradecanoyl-(acyl-carrier-protein)] → NADP+ + [FA0706] 14:0;O-acp [(3R)-3-Hydroxytetradecanoyl-(acyl-carrier-protein)] | chloroplast | 1.1.1.100 | ATSus_1_1G32590 | -
3-hydroxyacyl-(acyl-carrier-protein) dehydratase | [FA0706] 14:0;O-acp [(3R)-3-Hydroxytetradecanoyl-(acyl-carrier-protein)] → H2O, water + [FA0706] 14:1(2E)-acp [trans-Tetradec-2-enoyl-(acyl-carrier-protein)] | chloroplast | 4.2.1.59 | ATSus_1_2G21890 or ATSus_1_5G18440 | 19101548
acyl-ACP Thioesterase | H2O, water + [FA0706] 18:0-acp [Stearoyl-(acyl-carrier-protein)] → H+, proton + holo-[acyl-carrier-protein] + [FA0101] FA 18:0 | chloroplast | 3.1.2.14 | ATSus_1_1G17330 or ATSus_1_3G34240 | 12061798
enoyl-(acyl carrier protein) reductase | NADH + H+, proton + [FA0706] 14:1(2E)-acp [trans-Tetradec-2-enoyl-(acyl-carrier-protein)] → NAD+ + [FA0706] 14:0-acp [Tetradecanoyl-(acyl-carrier-protein)] | chloroplast | 1.3.1.9 | ATSus_1_2G13900 | -
ketoacyl-(ACP) synthase I | H+, proton + Malonyl-acyl-carrier-protein + [FA0706] 14:0-acp [Tetradecanoyl-(acyl-carrier-protein)] → CO2, carbon dioxide + holo-[acyl-carrier-protein] + [FA0706] 16:1;O-acp [3-Oxohexadecanoyl-(acyl-carrier-protein)] | chloroplast | 2.3.1.41 | ATSus_1_5G45410 | 21081696
3-oxoacyl-(acyl-carrier-protein) reductase | NADPH + H+, proton + [FA0706] 16:1;O-acp [3-Oxohexadecanoyl-(acyl-carrier-protein)] → NADP+ + [FA0706] 16:0;O-acp [(3R)-3-Hydroxypalmitoyl-(acyl-carrier-protein)] | chloroplast | 1.1.1.100 | ATSus_1_1G32590 | -
3-hydroxyacyl-(acyl-carrier-protein) dehydratase | [FA0706] 16:0;O-acp [(3R)-3-Hydroxypalmitoyl-(acyl-carrier-protein)] → H2O, water + [FA0706] 16:1(2E)-acp [trans-Hexadec-2-enoyl-(acyl-carrier-protein)] | chloroplast | 4.2.1.59 | ATSus_1_2G21890 or ATSus_1_5G18440 | 19101548
acyl-ACP Thioesterase | H2O, water + [FA0706] 18:1(9Z)-acp [Oleoyl-(acyl-carrier-protein)] → H+, proton + holo-[acyl-carrier-protein] + [FA0101] FA 18:1(9Z) | chloroplast | 3.1.2.14 | ATSus_1_1G17330 or ATSus_1_3G34240 | 12061798
enoyl-(acyl carrier protein) reductase | NADH + H+, proton + [FA0706] 16:1(2E)-acp [trans-Hexadec-2-enoyl-(acyl-carrier-protein)] → NAD+ + [FA0706] 16:0-acp [Hexadecanoyl-[acyl-carrier-protein]] | chloroplast | 1.3.1.9 | ATSus_1_2G13900 | -
ketoacyl-(ACP) synthase II | H+, proton + Malonyl-acyl-carrier-protein + [FA0706] 16:0-acp [Hexadecanoyl-[acyl-carrier-protein]] → CO2, carbon dioxide + holo-[acyl-carrier-protein] + [FA0706] 18:1;O-acp [3-Oxostearoyl-(acyl-carrier-protein)] | chloroplast | 2.3.1.179 | - | -
3-oxoacyl-(acyl-carrier-protein) reductase | NADPH + H+, proton + [FA0706] 18:1;O-acp [3-Oxostearoyl-(acyl-carrier-protein)] → NADP+ + [FA0706] 18:0;O-acp [(R)-3-Hydroxyoctadecanoyl-(acyl-carrier-protein)] | chloroplast | 1.1.1.100 | ATSus_1_1G32590 | -
3-hydroxyacyl-(acyl-carrier-protein) dehydratase | [FA0706] 18:0;O-acp [(R)-3-Hydroxyoctadecanoyl-(acyl-carrier-protein)] → H2O, water + [FA0706] 18:1(2E)-acp [trans-Octadec-2-enoyl-(acyl-carrier-protein)] | chloroplast | 4.2.1.59 | ATSus_1_2G21890 or ATSus_1_5G18440 | 19101548
tetradecanoyl-[acyl-carrier protein] hydrolase | H2O, water + [FA0706] 14:0-acp [Tetradecanoyl-(acyl-carrier-protein)] → holo-[acyl-carrier-protein] + Tetradecanoic acid | chloroplast | 3.1.2.14 | At3g25110 or At4g13050 | -
enoyl-(acyl carrier protein) reductase | NADH + H+, proton + [FA0706] 18:1(2E)-acp [trans-Octadec-2-enoyl-(acyl-carrier-protein)] → NAD+ + [FA0706] 18:0-acp [Stearoyl-(acyl-carrier-protein)] | chloroplast | 1.3.1.9 | ATSus_1_2G13900 | -
stearoyl-(acyl-carrier-protein) 9-desaturase | O2, oxygen + 2 H+, proton + 2 Reduced ferredoxin + [FA0706] 18:0-acp [Stearoyl-(acyl-carrier-protein)] → 2 H2O, water + 2 Oxidized ferredoxin + [FA0706] 18:1(9Z)-acp [Oleoyl-(acyl-carrier-protein)] | chloroplast | 1.14.19.2 | ATSus_1_1G42360 or ATSus_1_2G42660 or ATSus_1_3G11680 or ATSus_1_3G11690 or ATSus_1_3G11700 or ATSus_1_5G23900 or ATSus_1_5G23910 | 17072561
3-oxoacyl-(acyl-carrier-protein) reductase | NADPH + H+, proton + [FA0706] 4:0-acp [Acetoacetyl-(acyl-carrier-protein)] → NADP+ + [FA0706] 4:0;3OH-acp [(3R)-3-Hydroxybutanoyl-(acyl-carrier-protein)] | chloroplast | 1.1.1.100 | ATSus_1_1G32590 | -
3-hydroxyacyl-(acyl-carrier-protein) dehydratase | [FA0706] 4:0;3OH-acp [(3R)-3-Hydroxybutanoyl-(acyl-carrier-protein)] → H2O, water + [FA0706] 4:1(2E)-acp [But-2-enoyl-(acyl-carrier-protein)] | chloroplast | 4.2.1.59 | ATSus_1_2G21890 or ATSus_1_5G18440 | 19101548
3-oxoacyl-(acyl-carrier-protein) reductase | NADPH + H+, proton + [FA0706] 6:1;O-acp [3-Oxohexanoyl-(acyl-carrier-protein)] → NADP+ + [FA0706] 6:0;O-acp [(R)-3-Hydroxyhexanoyl-(acyl-carrier-protein)] | chloroplast | 1.1.1.100 | ATSus_1_1G32590 | -
3-hydroxyacyl-(acyl-carrier-protein) dehydratase | [FA0706] 6:0;O-acp [(R)-3-Hydroxyhexanoyl-(acyl-carrier-protein)] → H2O, water + [FA0706] 6:1(2E)-acp [trans-Hex-2-enoyl-(acyl-carrier-protein)] | chloroplast | 4.2.1.59 | ATSus_1_2G21890 or ATSus_1_5G18440 | 19101548
3-oxoacyl-(acyl-carrier-protein) reductase | NADPH + H+, proton + [FA0706] 8:1;O-acp [3-Oxooctanoyl-(acyl-carrier-protein)] → NADP+ + [FA0706] 8:1;O-acp [(3R)-3-Hydroxyoctanoyl-(acyl-carrier-protein)] | chloroplast | 1.1.1.100 | ATSus_1_1G32590 | -
3-hydroxyacyl-(acyl-carrier-protein) dehydratase | [FA0706] 8:1;O-acp [(3R)-3-Hydroxyoctanoyl-(acyl-carrier-protein)] → H2O, water + [FA0706] 8:1(2E)-acp [trans-Oct-2-enoyl-(acyl-carrier-protein)] | chloroplast | 4.2.1.59 | ATSus_1_2G21890 or ATSus_1_5G18440 | 19101548
3-oxoacyl-(acyl-carrier-protein) reductase | NADPH + H+, proton + [FA0706] 10:1;O-acp [3-Oxodecanoyl-(acyl-carrier-protein)] → NADP+ + [FA0706] 10:0;O-acp [(R)-3-Hydroxydecanoyl-(acyl-carrier-protein)] | chloroplast | 1.1.1.100 | ATSus_1_1G32590 | -
3-hydroxyacyl-(acyl-carrier-protein) dehydratase | [FA0706] 10:0;O-acp [(R)-3-Hydroxydecanoyl-(acyl-carrier-protein)] → H2O, water + [FA0706] 10:1(2E)-acp [10:1(2E)-acp [trans-Dec-2-enoyl-(acyl-carrier-protein)]] | chloroplast | 4.2.1.59 | ATSus_1_2G21890 or ATSus_1_5G18440 | 19101548
ketoacyl-(ACP) synthase III | [FA0705] CoA 2:0 [Acetyl coenzyme A] + H+, proton + Malonyl-acyl-carrier-protein → CoA + CO2, carbon dioxide + [FA0706] 4:0-acp [Acetoacetyl-(acyl-carrier-protein)] | chloroplast | 2.3.1.180 | ATSus_1_1G55280 | 20547590